One subsystem of Path2Models BMID000000142046, a genome-scale metabolic model of Desulfosporosinus orientis (strain ATCC 19365 / DSM 765 / NCIMB 8382 / VKM B-1628): 1 reaction and 13 genes.
The model assigns no subsystems; reactions are grouped by the KEGG pathway of their KEGG reaction, so a group may be only a fragment of its pathway. Arrows are two-way because the pipeline did not curate directions.

1. Acetyl-CoA:acetyl-CoA C-acetyltransferase, EC 2.3.1.16, 2.3.1.9
   CoA + acetoacetyl-CoA(4-) ⇌ 2 acetyl-CoA(4-)  (intracellular)
   Genes: Desor_0836 or Desor_0845 or Desor_0857 or Desor_1208 or Desor_2355 or Desor_2528 or Desor_2533 or Desor_2568 or Desor_2962 or Desor_2981 or Desor_3047 or Desor_3913 or Desor_4105

Genes: Desor_0836, Desor_0845, Desor_0857, Desor_1208, Desor_2355, Desor_2528, Desor_2533, Desor_2568, Desor_2962, Desor_2981, Desor_3047, Desor_3913, Desor_4105

Subsystem: Synthesis and degradation of ketone bodies